One subsystem of EintestinalisATCC50506 (maureencarey/paradigm), a genome-scale metabolic model of an organism or community that the file does not name: 3 reactions and 2 genes.
The model file names no subsystems; reactions are grouped by the subsystem or pathway that their identifiers have in BiGG, VMH, KEGG or MetaCyc, so a group may be only a fragment of its pathway.

reaction | equation | compartment | EC | gene rule | PMID
Mannose 1 phosphate guanylyltransferase | GTP + H+ + D-Mannose 1-phosphate → GDP-D-mannose + Diphosphate | cytoplasm | 2.7.7.13 | Eint_110560-t26_1-p1 | -
D sorbitol reductase | D-Glucose + H+ + Nicotinamide adenine dinucleotide phosphate - reduced → Nicotinamide adenine dinucleotide phosphate + D-Sorbitol | cytoplasm | 1.1.1.21 | Eint_010880-t26_1-p1 | -
D Fructose 1 phosphate D glyceraldehyde 3 phosphate lyase | D-Fructose 1-phosphate → Dihydroxyacetone phosphate + D-Glyceraldehyde | cytoplasm | 4.1.2.13 | - | -

Genes: Eint_110560-t26_1-p1, Eint_010880-t26_1-p1

Subsystem: Fructose and mannose metabolism